One subsystem of AGORA2 Treponema denticola ATCC 33520, a genome-scale metabolic model of Treponema denticola ATCC 33520, version 2.01: 4 reactions and 4 genes.

reaction | equation | compartment | EC | gene rule | PMID
Acetoacetyl Coenzyme A:Acetate Coa-Transferase | Acetoacetate + ATP + Coenzyme A -> Acetoacetyl-CoA + AMP + Diphosphate | cytosol | 6.2.1.16 | unknown gene and (HMPREF9722_RS07645 or HMPREF9722_RS05675) | -
2-Oxobutanoate formate lyase | 2-Oxobutanoate + Coenzyme A -> Formate + Propanoyl-CoA | cytosol | 2.3.1.54 | - | -
Phosphate acetyltransferase | hydrogenphosphate + Propanoyl-CoA -> Coenzyme A + Propanoyl phosphate | cytosol | 2.3.1.8 | HMPREF9722_RS02730 | -
Propionate kinase | ADP + Propanoyl phosphate <-> ATP + Propionate | cytosol | 2.7.2.1 | HMPREF9722_RS11410 | -

Genes: HMPREF9722_RS07645, HMPREF9722_RS05675, HMPREF9722_RS11410, HMPREF9722_RS02730

Subsystem: Propanoate metabolism